Glutathione metabolism in Brachyspira pilosicoli (strain ATCC BAA-1826 / 95/1000)
Subsystem of Path2Models BMID000000140433, a genome-scale metabolic model of Brachyspira pilosicoli (strain ATCC BAA-1826 / 95/1000). It holds 11 reactions and 9 genes.
The model assigns no subsystems; reactions are grouped by the KEGG pathway of their KEGG reaction, so a group may be only a fragment of its pathway. Arrows are two-way because the pipeline did not curate directions.

- H2O + R-S-Glutathione <-> H(+) + R-S-Cysteinylglycine + L-glutamate in the intracellular. (5-Glutamyl)-peptide:amino-acid 5-glutamyltransferase (EC 2.3.2.2), encoded by BP951000_RS01285 [BP951000_0264]. KEGG R03916.
- H2O + R-S-Cysteinylglycine <-> S-alkyl-L-cysteine + glycine in the intracellular. R04951 (EC 3.4.11.1, 3.4.11.2, 3.4.11.23, 3.4.13.-), encoded by BP951000_RS05525 [BP951000_1123] or BP951000_RS07960 [BP951000_1612]. KEGG R04951.
- H2O + L-cysteinylglycine <-> glycine + L-cysteine zwitterion in the intracellular. L-cysteinylglycine dipeptidase (EC 3.4.11.1, 3.4.11.2, 3.4.11.23, 3.4.13.-, 3.4.13.18, 3.4.13.3), encoded by BP951000_RS05525 [BP951000_1123] or BP951000_RS07960 [BP951000_1612] or MetaCyc_GHZ5_1609_MONOMER. KEGG R00899.
- H2O + glutathione <-> L-cysteinylglycine + L-glutamate in the intracellular. glutathione gamma-glutamylaminopeptidase (EC 2.3.2.2, 3.4.11.4, 3.4.19.13), encoded by BP951000_RS01285 [BP951000_0264]. KEGG R00494.
- H(+) + an L-amino acid + glutathione <-> 5-L-glutamyl amino acid + L-cysteinylglycine in the intracellular. glutathione:L-amino-acid 5-glutamyltransferase (EC 2.3.2.2), encoded by BP951000_RS01285 [BP951000_0264] or MetaCyc_GHZ5_263_MONOMER. KEGG R01262.
- H(+) + an L-amino acid + 5-oxo-L-prolinate <-> 5-L-glutamyl amino acid in the intracellular. (5-L-Glutamyl)-L-amino-acid 5-glutamyltransferase (cyclizing) (EC 2.3.2.4), no gene assigned. KEGG R03749.
- 2 H2O + ATP + 5-oxo-L-prolinate <-> H(+) + ADP + L-glutamate + phosphate in the intracellular. 5-oxo-L-proline amidohydrolase (ATP-hydrolysing) (EC 3.5.2.9), no gene assigned. KEGG R00251.
- CO(2) + 2-oxoglutarate + NADPH <-> NADP(+) + isocitrate(3-) in the intracellular. Isocitrate:NADP+ oxidoreductase (decarboxylating) (EC 1.1.1.42), encoded by icd [BP951000_0369]. KEGG R00267.
- H(+) + glutathione disulfide(2-) + NADPH <-> NADP(+) + 2 glutathione in the intracellular. glutathione:NADP+ oxidoreductase (EC 1.6.4.2, 1.8.1.7), no gene assigned. KEGG R00115.
- hydrogen peroxide + 2 glutathione <-> glutathione disulfide(2-) + 2 H2O in the intracellular. glutathione:hydrogen-peroxide oxidoreductase (EC 1.11.1.9), encoded by BP951000_RS10210 [BP951000_2066] or MetaCyc_GHZ5_2062_MONOMER or MetaCyc_GHZ5_2063_MONOMER. KEGG R00274.
- lipid + glutathione disulfide(2-) + 2 H2O <-> alkyl hydroperoxide + 2 glutathione in the intracellular. glutathione:lipid-hydroperoxide oxidoreductase (EC 1.11.1.12), encoded by MetaCyc_GHZ5_2062_MONOMER or MetaCyc_GHZ5_2063_MONOMER. KEGG R03167.